# Cardiolipin Biosynthesis CL(14:0/16:0/16:1(9Z)/22:6(4Z,7Z,10Z,13Z,16Z,19Z)) (SMP0199722, PW201415)

Organism: Homo sapiens
Category: Metabolite Pathway / Metabolic

## Summary
Cardiolipin (CL) is an important component of the inner mitochondrial membrane where it constitutes about 20% of the total lipid composition. It is essential for the optimal function of numerous enzymes that are involved in mitochondrial energy metabolism (Wikipedia). Cardiolipin biosynthesis occurs mainly in the mitochondria, but there also exists an alternative synthesis route for CDP-diacylglycerol that takes place in the endoplasmic reticulum. This second route may supplement this pathway. All membrane-localized enzymes are coloured dark green in the image. First, dihydroxyacetone phosphate (or glycerone phosphate) from glycolysis is used by the cytosolic enzyme glycerol-3-phosphate dehydrogenase [NAD(+)] to synthesize sn-glycerol 3-phosphate. Second, the mitochondrial outer membrane enzyme glycerol-3-phosphate acyltransferase esterifies an acyl-group to the sn-1 position of sn-glycerol 3-phosphate to form 1-acyl-sn-glycerol 3-phosphate (lysophosphatidic acid or LPA). Third, the enzyme 1-acyl-sn-glycerol-3-phosphate acyltransferase converts LPA into phosphatidic acid (PA or 1,2-diacyl-sn-glycerol 3-phosphate) by esterifying an acyl-group to the sn-2 position of the glycerol backbone. PA is then transferred to the inner mitochondrial membrane to continue cardiolipin synthesis. Fourth, magnesium-dependent phosphatidate cytidylyltransferase catalyzes the conversion of PA into CDP-diacylglycerol. Fifth, CDP-diacylglycerol--glycerol-3-phosphate 3-phosphatidyltransferase synthesizes phosphatidylglycerophosphate (PGP). Sixth, phosphatidylglycerophosphatase and protein-tyrosine phosphatase dephosphorylates PGP to form phosphatidylglycerol (PG). Last, cardiolipin synthase catalyzes the synthesis of cardiolipin by transferring a phosphatidyl group from a second CDP-diacylglycerol to PG. It requires a divalent metal cation cofactor.

## Reactions among these elements
1. Dihydroxyacetone phosphate + NADH => Glycerol 3-phosphate + NAD; catalysed by Glycerol-3-phosphate dehydrogenase [NAD(+)], cytoplasmic (GPD1)
2. CDP-DG(14:0/16:0) + Glycerol 3-phosphate => PGP(14:0/16:0) + Cytidine monophosphate; catalysed by CDP-diacylglycerol--glycerol-3-phosphate 3-phosphatidyltransferase, mitochondrial
3. Tetradecanoyl-CoA  + Glycerol 3-phosphate => Coenzyme A + LysoPA(14:0/0:0); catalysed by Glycerol-3-phosphate acyltransferase (GPAM), glycerol-3-phosphate acyltransferase

## Proteins
Glycerol-3-phosphate dehydrogenase [NAD(+)], cytoplasmic (GPD1, P21695); 1-Acyl-sn-glycerol-3-phosphate acyltransferase epsilon (AGPAT5, Q9NUQ2); Phosphatidate cytidylyltransferase 2 (CDS2, O95674); CDP-diacylglycerol--glycerol-3-phosphate 3-phosphatidyltransferase, mitochondrial (PGS1, Q32NB8); Phosphatidylglycerophosphatase and protein-tyrosine phosphatase 1 (PTPMT1, Q8WUK0); Cardiolipin synthase (CRLS1, Q9UJA2); Glycerol-3-phosphate acyltransferase

## Genes in the diagram
GPAM

## Metabolites
CDP-DG(14:0/16:0); CDP-DG(16:1(9Z)/22:6(4Z,7Z,10Z,13Z,16Z,19Z)); Coenzyme A; Cytidine monophosphate; Cytidine triphosphate; Dihydroxyacetone phosphate; Glycerol 3-phosphate; Hydrogen Ion; LysoPA(14:0/0:0); NAD; NADH; PA(14:0/16:0); PG(16:0/16:0); PGP(14:0/16:0); Phosphate; Pyrophosphate; Tetradecanoyl-CoA ; Water

## References
PMID 16678169, PMID 21173190, PMID 22409430, PMID 16460752, PMID 24549054, PMID 7772607, PMID 14702039, PMID 17974005